One subsystem of Lactobacillus taiwanensis strain 111u (Tjmoutinho/Lactobacillus), a genome-scale metabolic model of Lactobacillus taiwanensis: 6 reactions and 2 genes.
The model file names no subsystems; reactions are grouped by the subsystem or pathway that their identifiers have in BiGG, VMH, KEGG or MetaCyc, so a group may be only a fragment of its pathway.

- H2O + Taurochenodeoxycholate <=> Taurine + Chenodiol in the cytosol. chenodeoxycholoyltaurine amidohydrolase (EC 3.5.1.24, 3.5.1.74), encoded by 508451_._15_._peg_._1775.
- H2O + Taurocholate <=> Taurine + Cholate in the cytosol. Taurocholate amidohydrolase (EC 3.5.1.24), encoded by 508451_._15_._peg_._1775.
- H2O + Glycocholate <=> Glycine + Cholate in the cytosol. Glycocholate amidohydrolase (EC 3.5.1.24), encoded by 508451_._15_._peg_._1775.
- H2O + Glycochenodeoxycholate <=> Glycine + Chenodiol in the cytosol. Glycochenodeoxycholate amidohydrolase (EC 3.5.1.24), encoded by 508451_._15_._peg_._1775.
- Propionyl-CoA + Choloyl-CoA <=> CoA + 3alpha,7alpha,12alpha-Trihydroxy-5beta-24-oxocholestanoyl-CoA in the cytosol. 3alpha,7alpha,12alpha-trihydroxy-5beta-cholanoyl-CoA:propanoyl-CoA C-acyltransferase (EC 2.3.1.176), encoded by 508451_._15_._peg_._396.
- Propionyl-CoA + Chenodeoxycholoyl-CoA <=> CoA + 3alpha,7alpha-Dihydroxy-5beta-24-oxocholestanoyl-CoA in the cytosol. Propanoyl-CoA:acetyl-CoA C-acyltransferase (EC 2.3.1.176), encoded by 508451_._15_._peg_._396.

Subsystem: Primary bile acid biosynthesis